sf301 (PaulineGHG/aucomana): chitin derivatives degradation
Organism: an organism or community that the file does not name
3 reactions and 5 genes.

reaction | equation | compartment | EC | gene rule | PMID
glucosamine-6-phosphate deaminase | α-D-glucosamine 6-phosphate + H2O <-> β-D-fructofuranose 6-phosphate + ammonium | cytosol | - | (SF0615) or (SF3739) | -
D-Mannitol:NAD+ 2-oxidoreductase | N-Acetyl-D-glucosamine + ATP -> N-acetyl-D-glucosamine 6-phosphate + H+ + ADP | cytosol | - | SF1123 | -
N-acetylglucosamine-6-phosphate deacetylase | H2O + N-acetyl-D-glucosamine 6-phosphate -> D-glucosamine 6-phosphate + acetate | cytosol | - | (SF0616) or (SF3172) | -